A KEGG organism pathway
Organism: Streptococcus pneumoniae 670-6B (serotype 6B) (Prokaryotes > Bacteria > Bacilli > Streptococcus)
Derived from the reference map by orthology, which does not show that the pathway is active here.

[Reactions]
- Hydrogen sulfide => L-Cysteine. O-Acetyl-L-serine + Hydrogen sulfide <=> L-Cysteine + Acetate (R00897, EC 2.5.1.47). Catalysed by cysteine synthase: cysK (SP670_2357).

The pathway described above: Sulfur cycle - Streptococcus pneumoniae 670-6B (serotype 6B)
KEGG pathway snb01320
Class: Pathway map

[Modules complete in this genome]
- Cysteine biosynthesis, serine => cysteine (M00021)
